One subsystem of AGORA2 Klebsiella pneumoniae UHKPC04, a genome-scale metabolic model of Klebsiella pneumoniae UHKPC04, version 2.01: 6 reactions and 20 genes.
Reactions are grouped by the subsystem they have in other AGORA2 strains.

reaction | equation | compartment | EC | gene rule | PMID
Retinol Dehydrogenase (All-Trans) | Nicotinamide adenine dinucleotide + All-trans-Retinol ⇌ proton + Nicotinamide adenine dinucleotide - reduced + All-trans-Retinal | cytoplasm | 1.1.1.1, 1.1.1.105 | WP_004151585.1 or HK33_RS05155 or HK33_RS10515 or WP_002886990.1 or WP_002901714.1 or HK33_RS07760 or HK33_RS14445 or WP_002901258.1 or HK33_RS07630 or WP_004151164.1 or WP_004151427.1 or HK33_RS17025 or HK33_RS13230 or WP_002904422.1 | -
Retinal Dehydrogenase | Water + Nicotinamide adenine dinucleotide + All-trans-Retinal → 2 proton + Nicotinamide adenine dinucleotide - reduced + all-trans-retinoate | cytoplasm | 1.2.1.36 | HK33_RS09105 or WP_004151587.1 | -
Retinol Isomerase (11-Cis) | All-trans-Retinol ⇌ 11-cis-retinol | cytoplasm | 5.2.1.7 | WP_002922909.1 | -
Long-Chain-Alcohol O-Fatty-Acyltransferase | Palmitoyl-CoA (n-C16:0CoA) + 11-cis-retinol ⇌ 11-Cis-Retinyl-Palmitate + Coenzyme A | cytoplasm | 2.3.1.75, 2.3.1.76, 2.3.1.135 | WP_002913196.1 or WP_002913722.1 or HK33_RS19365 | -
Acyl-CoA:retinol O-acyltransferase | Acyl coenzyme A + All-trans-Retinol ⇌ Retinyl Ester + Coenzyme A + proton | cytoplasm | - | WP_002913196.1 or HK33_RS19365 or WP_002913722.1 | -
retinal:NAD+ oxidoreductase | 9-cis-Retinal + Water + Nicotinamide adenine dinucleotide ⇌ 9-cis-retinoate + 2 proton + Nicotinamide adenine dinucleotide - reduced | cytoplasm | - | HK33_RS09105 or WP_004151587.1 | -

Subsystem: Vitamin A metabolism